Path2Models BMID000000142477: Glyoxylate and dicarboxylate metabolism
Organism: Sulfolobus islandicus (strain REY15A)
20 reactions and 24 genes.
The model assigns no subsystems; reactions are grouped by the KEGG pathway of their KEGG reaction, so a group may be only a fragment of its pathway. Arrows are two-way because the pipeline did not curate directions.

- H2O + cis-aconitate(3-) <=> isocitrate(3-) in the intracellular. isocitrate hydro-lyase (cis-aconitate-forming) (EC 4.2.1.3), encoded by acnA [SiRe_1005].
- isocitrate(3-) <=> succinate(2-) + glyoxylate in the intracellular. isocitrate glyoxylate-lyase (succinate-forming) (EC 4.1.3.1), encoded by aceA [SiRe_0742].
- H2O + acetyl-CoA(4-) + glyoxylate <=> H(+) + CoA + (S)-malate in the intracellular. acetyl-CoA:glyoxylate C-acetyltransferase (thioester-hydrolysing, carboxymethyl-forming) (EC 2.3.3.9, 4.1.3.2), encoded by SIRE_RS03745 [SiRe_0741].
- H(+) + NADH(2-) + oxaloacetate <=> NAD(+) + (S)-malate in the intracellular. (S)-malate:NAD+ oxidoreductase (EC 1.1.1.299, 1.1.1.37, 1.1.1.38), encoded by SIRE_RS13240 [SiRe_2622].
- formate + NAD(+) <=> NADH(2-) + CO(2) in the intracellular. Formate:NAD+ oxidoreductase (EC 1.2.1.2), encoded by fdhF [SiRe_1068] or fdhF [SiRe_2464].
- glycine + (6S)-5,6,7,8-tetrahydrofolate + NAD(+) <=> NADH(2-) + CO(2) + NH4(+) + (6R)-5,10-methylenetetrahydrofolate in the intracellular. glycine synthase (EC 1.4.4.2, 1.8.1.4, 2.1.2.10), encoded by gcvH [SiRe_1032] or gcvH [SiRe_1164] or gcvT [SiRe_1165].
- (6R)-5,10-methylenetetrahydrofolate + H2O + glycine <=> L-serine + (6S)-5,6,7,8-tetrahydrofolate in the intracellular. 5,10-Methylenetetrahydrofolate:glycine hydroxymethyltransferase (EC 2.1.2.1), encoded by glyA [SiRe_1458] or gcvT [SiRe_1165].
- L-serine + glyoxylate <=> glycine + 3-hydroxypyruvate in the intracellular. L-Serine:glyoxylate aminotransferase (EC 2.6.1.45), encoded by glyA [SiRe_1458].
- H(+) + NADH(2-) + glyoxylate <=> glycolate + NAD(+) in the intracellular. Glycolate:NAD+ oxidoreductase (EC 1.1.1.26, 1.1.1.29, 1.1.1.79), encoded by SIRE_RS10635 [SiRe_2090].
- hydrogen peroxide + glyoxylate <=> glycolate + dioxygen in the intracellular. Glycolate:oxygen 2-oxidoreductase (EC 1.1.3.-, 1.1.3.15), encoded by SIRE_RS10635 [SiRe_2090].
- H(+) + NADPH + glyoxylate <=> glycolate + NADP(+) in the intracellular. glycolate:NADP+ oxidoreductase (EC 1.1.1.26, 1.1.1.79), encoded by SIRE_RS10635 [SiRe_2090].
- AH2 + glyoxylate <=> glycolate + an oxidized electron acceptor in the intracellular. glycolate:acceptor 2-oxidoreductase (EC 1.1.99.14), encoded by SIRE_RS10635 [SiRe_2090].
- 2 H(+) + 3-phospho-D-glycerate + 2-phosphonatoglycolate(3-) <=> D-ribulose 1,5-bisphosphate(4-) + dioxygen in the intracellular. D-Ribulose 1,5-bisphosphate oxygenase (EC 4.1.1.-, 4.1.1.39), encoded by SIRE_RS02470 [SiRe_0481].
- H(+) + L-glutamine zwitterion + ADP + phosphate <=> NH4(+) + ATP + L-glutamate in the intracellular. L-Glutamate:ammonia ligase (ADP-forming) (EC 6.3.1.2), encoded by SIRE_RS01160 [SiRe_0231] or glnA [SiRe_1633] or SIRE_RS13350 [SiRe_2644].
- H2O + cis-aconitate(3-) <=> citrate in the intracellular. citrate hydro-lyase (cis-aconitate-forming) (EC 4.2.1.3, 4.2.1.4), encoded by acnA [SiRe_1005].
- H2O + acetyl-CoA(4-) + oxaloacetate <=> H(+) + CoA + citrate in the intracellular. acetyl-CoA:oxaloacetate C-acetyltransferase (thioester-hydrolysing) (EC 2.3.3.1, 2.3.3.3, 4.1.3.7), encoded by gltA [SiRe_2618] or SIRE_RS02240 [SiRe_0435].
- CoA + acetoacetyl-CoA(4-) <=> 2 acetyl-CoA(4-) in the intracellular. Acetyl-CoA:acetyl-CoA C-acetyltransferase (EC 2.3.1.16, 2.3.1.9), encoded by SIRE_RS00875 [SiRe_0173] or SIRE_RS01475 [SiRe_0292] or SIRE_RS03625 [SiRe_0713] or SIRE_RS03630 [SiRe_0714] or SIRE_RS11810 [SiRe_2328] or SIRE_RS13030 [SiRe_2580].
- succinyl-CoA(5-) <=> (R)-methylmalonyl-CoA(5-) in the intracellular. (R)-Methylmalonyl-CoA CoA-carbonylmutase (EC 5.4.99.2), encoded by SIRE_RS00370 [SiRe_0075] or SIRE_RS01080 [SiRe_0214].
- (R)-methylmalonyl-CoA(5-) <=> (S)-methylmalonyl-CoA(5-) in the intracellular. Methylmalonyl-CoA epimerase (EC 5.1.99.1), encoded by mce [SiRe_0215].
- (2S)-ethylmalonyl-CoA <=> (S)-ethylmalonyl-CoA in the intracellular. (2S)-ethylmalonyl-CoA epimerase (EC 5.1.99.1), encoded by mce [SiRe_0215].